One subsystem of halo_metacycmodel_100 (Halo-GEM), a genome-scale metabolic model of an organism that the file does not name: 4 reactions and 5 genes.

1. (2R,3S)-2-methylisocitrate hydro-lyase;a2-methylaconitate hydratase, EC 4.2.1.99
   (2R,3S)-2-methylisocitrate <=> cis-2-methylaconitate + H2O  (system)
   Genes: TD01GL001250 or TD01GL001686

2. propionyl-CoA synthetase;propanoate:CoA ligase (AMP-forming);propionate-CoA ligase, EC 6.2.1.17
   ATP + CoA + propanoate => AMP + diphosphate + propanoyl-CoA  (system)
   Genes: TD01GL001777

3. 2-methylcitrate synthase, EC 2.3.3.5
   oxaloacetate + propanoyl-CoA + H2O <=> CoA + (2S,3S)-2-methylcitrate + H+  (system)
   Genes: TD01GL001249

4. 2-methylisocitrate lyase;2-methylcitrate lyase, EC 4.1.3.30
   (2R,3S)-2-methylisocitrate <=> pyruvate + succinate  (system)
   Genes: TD01GL001248

Genes: TD01GL001250, TD01GL001686, TD01GL001249, TD01GL001777, TD01GL001248

Subsystem: 2-methylcitrate cycle I